Secondary Metabolites: Enterobacterial Common Antigen Biosynthesis (SMP0457836)

Organism: Neisseria meningitidis 053442
Category: Metabolite Pathway / Metabolic
Propagated by homology from SMP0000975

Description:
The biosynthesis of a enterobacterial common antigen can begin with a di-trans,octa-cis-undecaprenyl phosphate interacts with a Uridine diphosphate-N-acetylglucosamine through undecaprenyl-phosphate α-N-acetylglucosaminyl transferase resulting in a N-acetyl-α-D-glucosaminyl-diphospho-ditrans,octacis-undecaprenol and a Uridine 5'-monophosphate. The N-acetyl-α-D-glucosaminyl-diphospho-ditrans,octacis-undecaprenol then reacts with an UDP-ManNAcA from the Amino sugar and nucleotide sugar metabolism pathway. This reaction is metabolized by a UDP-N-acetyl-D-mannosaminuronic acid transferase resulting in a uridine 5' diphosphate, a hydrogen ion and a Undecaprenyl N-acetyl-glucosaminyl-N-acetyl-mannosaminuronate-4-acetamido-4,6-dideoxy-D-galactose pyrophosphate. Glucose 1 phosphate can be metabolize by interacting with a hydrogen ion and a thymidine 5-triphosphate by either reacting with a dTDP-glucose pyrophosphorylase or a dTDP-glucose pyrophosphorylase 2 resulting in the release of a pyrophosphate and a dTDP-D-glucose. The latter compound is then dehydrated through an dTDP-glucose 4,6-dehydratase 2 resulting in water and dTDP-4-dehydro-6-deoxy-D-glucose. The latter compound interacts with L-glutamic acid through a dTDP-4-dehydro-6-deoxy-D-glucose transaminase resulting in the release of oxoglutaric acid and dTDP-thomosamine. The latter compound interacts with acetyl-coa through a dTDP-fucosamine acetyltransferase resulting in a Coenzyme A, a hydrogen Ion and a TDP-Fuc4NAc. Undecaprenyl N-acetyl-glucosaminyl-N-acetyl-mannosaminuronate-4-acetamido-4,6-dideoxy-D-galactose pyrophosphate then interacts with a TDP--Fuc4NAc through a 4-acetamido-4,6-dideoxy-D-galactose transferase resulting in a hydrogen ion, a dTDP and a Undecaprenyl N-acetyl-glucosaminyl-N-acetyl-mannosaminuronate-4-acetamido-4,6-dideoxy-D-galactose pyrophosphate. This compound is then transported through a protein wzxE into the periplasmic space so that it can be incorporated into the outer membrane.